Mycoplasmoidaceae_MAG_05__testmultiplegenomes_RAST_fbamodel_SEED_model (TheMEMOLab/SalmonMicrobialGenomeAtlas_SMGA): One carbon pool by folate
Organism: an organism or community that the file does not name
3 reactions.
The model file names no subsystems; reactions are grouped by the subsystem or pathway that their identifiers have in BiGG, VMH, KEGG or MetaCyc, so a group may be only a fragment of its pathway.

1. 5-methyltetrahydrofolate:NAD+ oxidoreductase, EC 1.5.1.20
   H+ + NADH + 5-10-Methylenetetrahydrofolate → NAD + 5-Methyltetrahydrofolate  (cytosol_0)
   Genes: unknown gene

2. 5,6,7,8-Tetrahydrofolate:NAD+ oxidoreductase, EC 1.5.1.3
   Folate + 2 NADH + 2 H+ → Tetrahydrofolate + 2 NAD  (cytosol_0)
   Genes: unknown gene

3. Formate:tetrahydrofolate ligase (ADP-forming), EC 6.3.4.3
   Formate + ATP + Tetrahydrofolate → Phosphate + ADP + 10-Formyltetrahydrofolate  (cytosol_0)
   Genes: unknown gene